One subsystem of KBase model GCF_000022265.1, a genome-scale metabolic model of Geotalea daltonii FRC-32: 29 reactions and 20 genes.
The model file names no subsystems; reactions are grouped by the subsystem or pathway that their identifiers have in BiGG, VMH, KEGG or MetaCyc, so a group may be only a fragment of its pathway.

1. biotin-carboxyl-carrier-protein:carbon-dioxide ligase (ADP-forming), EC 6.3.4.14
   ATP + H2CO3 + Holo-[carboxylase] <-> ADP + Phosphate + H+ + Carboxybiotin-carboxyl-carrier protein  (cytosol)
   Genes: GEOB_RS15190 and GEOB_RS11855 and GEOB_RS15185
   KEGG R04385

2. Dodecanoyl-[acyl-carrier protein]:malonyl-CoA C-acyltransferase(decarboxylating, oxoacyl- and enoyl-reducing), EC 1.3.1.9, 2.3.1.86
   NADH + 2 H+ + (2E)-Dodecenoyl-[acp] -> NAD + Dodecanoyl-ACP  (cytosol)
   Genes: GEOB_RS08500
   KEGG R04724

3. dodecanoyl-[acyl-carrier-protein]:malonyl-[acyl-carrier-protein] C-acyltransferase (decarboxylating), EC 2.3.1.179, 2.3.1.180, 2.3.1.41
   Dodecanoyl-ACP + Malonyl-acyl-carrierprotein- -> CO2 + 3-oxotetradecanoyl-acp + ACP  (cytosol)
   Genes: GEOB_RS12950 and GEOB_RS12970 and GEOB_RS09525 and GEOB_RS09530 and GEOB_RS18490
   KEGG R04726

4. (3R)-3-Hydroxytetradecanoyl-[acyl-carrier-protein]:NADP+ oxidoreductase, EC 1.1.1.100, 2.3.1.85, 2.3.1.86
   NADP + HMA <-> NADPH + 3-oxotetradecanoyl-acp  (cytosol)
   Genes: GEOB_RS00560 and GEOB_RS09520 and GEOB_RS10290 and GEOB_RS12960 and GEOB_RS12075 and GEOB_RS04295
   KEGG R04566

5. [Acyl-carrier-protein] acetyltransferase
   CoA + H+ + hexadecanoyl-acp <-> Palmitoyl-CoA + ACP  (cytosol)
   Genes: GEOB_RS09505 and GEOB_RS12955

6. Malonyl-CoA:[acyl-carrier-protein] S-malonyltransferase, EC 2.3.1.39, 2.3.1.85, 2.3.1.86
   H+ + Malonyl-CoA + ACP <-> CoA + Malonyl-acyl-carrierprotein-  (cytosol)
   Genes: GEOB_RS09505 and GEOB_RS12955
   KEGG R01626

7. butyryl-[acyl-carrier protein]:malonyl-[acyl-carrier-protein] C-acyltransferase (decarboxylating), EC 2.3.1.179, 2.3.1.180, 2.3.1.41
   Butyryl-ACP + Malonyl-acyl-carrierprotein- -> CO2 + 3-Oxohexanoyl-[acp] + ACP  (cytosol)
   Genes: GEOB_RS12950 and GEOB_RS12970 and GEOB_RS09525 and GEOB_RS09530 and GEOB_RS18490
   KEGG R04952

8. (3R)-3-Hydroxyhexanoyl-[acyl-carrier-protein]:NADP+ oxidoreductase, EC 1.1.1.100, 2.3.1.85, 2.3.1.86
   NADP + D-3-Hydroxyhexanoyl-[acp] <-> NADPH + 3-Oxohexanoyl-[acp]  (cytosol)
   Genes: GEOB_RS00560 and GEOB_RS09520 and GEOB_RS10290 and GEOB_RS12960 and GEOB_RS12075 and GEOB_RS04295
   KEGG R04953

9. acetyl-CoA:[acyl-carrier-protein] S-acetyltransferase, EC 2.3.1.179, 2.3.1.180, 2.3.1.38
   Acetyl-CoA + ACP <-> CoA + Acetyl-ACP  (cytosol)
   Genes: GEOB_RS12950 and GEOB_RS12970 and GEOB_RS09525 and GEOB_RS09530 and GEOB_RS18490
   KEGG R01624

10. Acyl-[acyl-carrier-protein]:malonyl-[acyl-carrier-protein] C-acyltransferase (decarboxylating), EC 2.3.1.179, 2.3.1.180, 2.3.1.41
   Malonyl-acyl-carrierprotein- + Acetyl-ACP -> CO2 + Acetoacetyl-ACP + ACP  (cytosol)
   Genes: GEOB_RS12950 and GEOB_RS12970 and GEOB_RS09525 and GEOB_RS09530 and GEOB_RS18490
   KEGG R04355

11. (3R)-3-Hydroxybutanoyl-[acyl-carrier protein]:NADP+ oxidoreductase, EC 1.1.1.100, 2.3.1.85, 2.3.1.86
   NADP + (R)-3-Hydroxybutanoyl-[acyl-carrier protein] <-> NADPH + Acetoacetyl-ACP  (cytosol)
   Genes: GEOB_RS00560 and GEOB_RS09520 and GEOB_RS10290 and GEOB_RS12960 and GEOB_RS12075 and GEOB_RS04295
   KEGG R04533

12. fatty-acyl-ACP synthase (n-C14:0ACP), mitochondrial
   H2O + 2 NADP + CO2 + Myristoyl-ACP + ACP -> 2 NADPH + 2 H+ + Dodecanoyl-ACP + Malonyl-acyl-carrierprotein-  (cytosol)

13. hexanoyl-[acyl-carrier protein]:malonyl-[acyl-carrier-protein] C-acyltransferase (decarboxylating), EC 2.3.1.179, 2.3.1.180, 2.3.1.41
   H+ + Hexanoyl-ACP + Malonyl-acyl-carrierprotein- -> CO2 + 3-oxooctanoyl-acp + ACP  (cytosol)
   Genes: GEOB_RS12950 and GEOB_RS12970 and GEOB_RS09525 and GEOB_RS09530 and GEOB_RS18490
   KEGG R04957

14. (3R)-3-Hydroxyoctanoyl-[acyl-carrier-protein]:NADP+ oxidoreductase, EC 1.1.1.100, 2.3.1.85, 2.3.1.86
   NADP + (R)-3-Hydroxyoctanoyl-[acyl-carrier protein] <-> NADPH + H+ + 3-oxooctanoyl-acp  (cytosol)
   Genes: GEOB_RS00560 and GEOB_RS09520 and GEOB_RS10290 and GEOB_RS12960 and GEOB_RS12075 and GEOB_RS04295
   KEGG R04536

15. Decanoyl-[acyl-carrier protein]:malonyl-[acyl-carrier-protein] C-acyltransferase (decarboxylating), EC 2.3.1.179, 2.3.1.180, 2.3.1.41
   Decanoyl-ACP + Malonyl-acyl-carrierprotein- -> CO2 + 3-oxododecanoyl-acp + ACP  (cytosol)
   Genes: GEOB_RS12950 and GEOB_RS12970 and GEOB_RS09525 and GEOB_RS09530 and GEOB_RS18490
   KEGG R04963

16. (3R)-3-Hydroxydodecanoyl-[acyl-carrier-protein]:NADP+ oxidoreductase, EC 1.1.1.100, 2.3.1.85, 2.3.1.86
   NADP + D-3-Hydroxydodecanoyl-[acp] <-> NADPH + 3-oxododecanoyl-acp  (cytosol)
   Genes: GEOB_RS00560 and GEOB_RS09520 and GEOB_RS10290 and GEOB_RS12960 and GEOB_RS12075 and GEOB_RS04295
   KEGG R04964

17. Tetradecanoyl-[acyl-carrier protein]:malonyl-[acyl-carrier-protein] C-acyltransferase (decarboxylating), EC 2.3.1.179, 2.3.1.180, 2.3.1.41
   Myristoyl-ACP + Malonyl-acyl-carrierprotein- -> CO2 + 3-oxohexadecanoyl-acp + ACP  (cytosol)
   Genes: GEOB_RS12950 and GEOB_RS12970 and GEOB_RS09525 and GEOB_RS09530 and GEOB_RS18490
   KEGG R04968

18. (3R)-3-Hydroxypalmitoyl-[acyl-carrier-protein]:NADP+ oxidoreductase, EC 1.1.1.100, 2.3.1.85, 2.3.1.86
   NADP + R-3-hydroxypalmitoyl-acyl-carrierprotein- <-> NADPH + 3-oxohexadecanoyl-acp  (cytosol)
   Genes: GEOB_RS00560 and GEOB_RS09520 and GEOB_RS10290 and GEOB_RS12960 and GEOB_RS12075 and GEOB_RS04295
   KEGG R04543

19. Octanoyl-[acyl-carrier protein]:malonyl-[acyl-carrier-protein] C-acyltransferase (decarboxylating), EC 2.3.1.179, 2.3.1.180, 2.3.1.41
   Octanoyl-ACP + Malonyl-acyl-carrierprotein- -> CO2 + 3-oxodecanoyl-acp + ACP  (cytosol)
   Genes: GEOB_RS12950 and GEOB_RS12970 and GEOB_RS09525 and GEOB_RS09530 and GEOB_RS18490
   KEGG R04960

20. (3R)-3-Hydroxydecanoyl-[acyl-carrier-protein]:NADP+ oxidoreductase, EC 1.1.1.100, 2.3.1.85, 2.3.1.86
   NADP + (R)-3-Hydroxydecanoyl-[acyl-carrier protein] <-> NADPH + H+ + 3-oxodecanoyl-acp  (cytosol)
   Genes: GEOB_RS00560 and GEOB_RS09520 and GEOB_RS10290 and GEOB_RS12960 and GEOB_RS12075 and GEOB_RS04295
   KEGG R04534

21. Decanoyl-[acyl-carrier protein]:malonyl-CoA C-acyltransferase(decarboxylating, oxoacyl- and enoyl-reducing), EC 1.3.1.9, 2.3.1.86
   NADH + 2 H+ + (2E)-Decenoyl-[acp] -> NAD + Decanoyl-ACP  (cytosol)
   Genes: GEOB_RS08500
   KEGG R04961

22. Butyryl-[acyl-carrier protein]:malonyl-CoA C-acyltransferase(decarboxylating, oxoacyl- and enoyl-reducing), EC 1.3.1.9, 2.3.1.86
   NADH + 2 H+ + But-2-enoyl-[acyl-carrier protein] -> NAD + Butyryl-ACP  (cytosol)
   Genes: GEOB_RS08500
   KEGG R04429

23. rxn07579, EC 1.3.1.-, 1.3.1.9
   NADH + H+ + (2E)-Octadecenoyl-[acp] <-> NAD + Stearoyl-[acyl-carrier protein]  (cytosol)
   Genes: GEOB_RS08500
   KEGG R07765

24. fatty-acid--CoA ligase (hexadecenoate), peroxisomal
   ATP + CoA + hexadecenoate -> PPi + AMP + Hexadecenoyl-CoA  (cytosol)
   Genes: GEOB_RS14630 and GEOB_RS16070 and GEOB_RS10935

25. Octanoyl-[acyl-carrier protein]:malonyl-CoA C-acyltransferase(decarboxylating, oxoacyl- and enoyl-reducing), EC 1.3.1.9, 2.3.1.86
   NADH + H+ + (2E)-Octenoyl-[acp] -> NAD + Octanoyl-ACP  (cytosol)
   Genes: GEOB_RS08500
   KEGG R04958

26. Palmitate:CoA ligase (AMP-forming), EC 6.2.1.3
   ATP + CoA + Palmitate -> PPi + AMP + H+ + Palmitoyl-CoA  (cytosol)
   Genes: GEOB_RS14630 and GEOB_RS16070 and GEOB_RS10935
   KEGG R01280

27. Hexadecanoyl-[acyl-carrier protein]:malonyl-CoA C-acyltransferase(decarboxylating, oxoacyl- and enoyl-reducing), EC 1.3.1.9, 2.3.1.86
   NADH + H+ + (2E)-Hexadecenoyl-[acp] -> NAD + hexadecanoyl-acp  (cytosol)
   Genes: GEOB_RS08500
   KEGG R04969

28. Tetradecanoyl-[acyl-carrier protein]:malonyl-CoA C-acyltransferase(decarboxylating, oxoacyl- and enoyl-reducing), EC 1.3.1.9, 2.3.1.86
   NADH + 2 H+ + (2E)-Tetradecenoyl-[acp] -> NAD + Myristoyl-ACP  (cytosol)
   Genes: GEOB_RS08500
   KEGG R04966

29. Hexanoyl-[acyl-carrier protein]:malonyl-CoA C-acyltransferase(decarboxylating, oxoacyl- and enoyl-reducing), EC 1.3.1.9, 2.3.1.86
   NADH + H+ + (2E)-Hexenoyl-[acp] -> NAD + Hexanoyl-ACP  (cytosol)
   Genes: GEOB_RS08500
   KEGG R04955

Genes: GEOB_RS12950, GEOB_RS12970, GEOB_RS09525, GEOB_RS09530, GEOB_RS18490, GEOB_RS15190, GEOB_RS11855, GEOB_RS15185, GEOB_RS08500, GEOB_RS09505, GEOB_RS12955, GEOB_RS00560, GEOB_RS09520, GEOB_RS10290, GEOB_RS12960, GEOB_RS12075, GEOB_RS04295, GEOB_RS14630, GEOB_RS16070, GEOB_RS10935

Subsystem: Fatty acid biosynthesis